One subsystem of SRR9205876.asm1 (Gibbons-Lab/2021_microbiome_course_data), a genome-scale metabolic model of an organism or community that the file does not name: 10 reactions and 4 genes.
The model file names no subsystems; reactions are grouped by the subsystem or pathway that their identifiers have in BiGG, VMH, KEGG or MetaCyc, so a group may be only a fragment of its pathway.

- L-Arginine [extracellular space] + ATP [cytosol] + H2O [cytosol] → ADP [cytosol] + L-Arginine [cytosol] + H+ [cytosol] + Phosphate [cytosol]. L-arginine transport via ABC system (EC 3.6.3.21), encoded by k141_34_231 or k141_47_492.
- L-Asparagine [extracellular space] + ATP [cytosol] + H2O [cytosol] → ADP [cytosol] + L-Asparagine [cytosol] + H+ [cytosol] + Phosphate [cytosol]. L-asparagine transport via ABC system, encoded by k141_34_231 or k141_47_492.
- ATP [cytosol] + Glycine [extracellular space] + H2O [cytosol] → ADP [cytosol] + Glycine [cytosol] + H+ [cytosol] + Phosphate [cytosol]. Glycine transport via ABC system, encoded by k141_34_231 or k141_47_492.
- ATP [cytosol] + H2O [cytosol] + L-Lysine [extracellular space] → ADP [cytosol] + H+ [cytosol] + L-Lysine [cytosol] + Phosphate [cytosol]. L-lysine transport via ABC system (EC 3.6.3.21), encoded by k141_34_231 or k141_47_492.
- ATP [cytosol] + H2O [cytosol] + Sodium [extracellular space] → ADP [cytosol] + H+ [cytosol] + Sodium [cytosol] + Phosphate [cytosol]. NAabc, encoded by k141_34_162.
- ATP [cytosol] + H2O [cytosol] + L-Phenylalanine [extracellular space] → ADP [cytosol] + H+ [cytosol] + L-Phenylalanine [cytosol] + Phosphate [cytosol]. PHEabc, encoded by k141_34_231 or k141_47_492.
- ATP [cytosol] + H2O [cytosol] + L-Serine [extracellular space] → ADP [cytosol] + H+ [cytosol] + Phosphate [cytosol] + L-Serine [cytosol]. L-serine transport via ABC system, encoded by k141_34_231 or k141_47_492.
- ATP [cytosol] + H2O [cytosol] + L-Threonine [extracellular space] → ADP [cytosol] + H+ [cytosol] + Phosphate [cytosol] + L-Threonine [cytosol]. L-threonine transport via ABC system, encoded by k141_18_19 or k141_34_231 or k141_47_492.
- ATP [cytosol] + H2O [cytosol] + L-Tryptophan [extracellular space] → ADP [cytosol] + H+ [cytosol] + Phosphate [cytosol] + L-Tryptophan [cytosol]. TRPabc, encoded by k141_34_231 or k141_47_492.
- ATP [cytosol] + H2O [cytosol] + L-Tyrosine [extracellular space] → ADP [cytosol] + H+ [cytosol] + Phosphate [cytosol] + L-Tyrosine [cytosol]. TYRabc, encoded by k141_34_231 or k141_47_492.

Genes: k141_34_231, k141_47_492, k141_34_162, k141_18_19

Subsystem: ATP-driven transport